357244.4 (emmamglass/PATHGENN): Drug metabolism - cytochrome P450
Organism: Orientia tsutsugamushi str. Boryong
4 reactions and 2 genes.
The model file names no subsystems; reactions are grouped by the subsystem or pathway that their identifiers have in BiGG, VMH, KEGG or MetaCyc, so a group may be only a fragment of its pathway.
Gene identifiers with a prefix, such as rpc:RPC_2107, appear to be sequence matches in KEGG and can belong to other species.

1. 2-phenyl-1,3-propanediol monocarbamate:NAD+ oxidoreductase (rxn11834_c), EC 1.1.1.1
   2-Phenyl-1,3-propanediol monocarbamate + NAD <=> 3-Carbamoyl-2-phenylpropionaldehyde + NADH + H+  (cytosol)
   Genes: rpc:RPC_2107

2. 4-hydroxy-5-phenyltetrahydro-1,3-oxazin-2-one:NAD+ oxidoreductase (rxn11838_c), EC 1.1.1.1
   4-Hydroxy-5-phenyltetrahydro-1,3-oxazin-2-one + NAD => 5-Phenyl-1,3-oxazinane-2,4-dione + NADH + H+  (cytosol)
   Genes: rpc:RPC_2107

3. alcophosphamide:NAD+ oxidoreductase (rxn11809_c), EC 1.1.1.1
   Aldophosphamide + NADH + H+ <=> Alcophosphamide + NAD  (cytosol)
   Genes: rpc:RPC_2107

4. 4-Glutathionyl Cyclophosphamide Hydrolase (rxn11808_c), EC 2.5.1.18
   GSH + Aldophosphamide <=> 4-Glutathionyl cyclophosphamide + H2O  (cytosol)
   Genes: ots:OTBS_1589

Genes: rpc:RPC_2107, ots:OTBS_1589